Vitamin B6 metabolism in an organism or community that the file does not name
Subsystem of SRR9275304.asm1 (Gibbons-Lab/2021_microbiome_course_data), a genome-scale metabolic model of an organism or community that the file does not name. It holds 3 reactions and 1 gene.
The model file names no subsystems; reactions are grouped by the subsystem or pathway that their identifiers have in BiGG, VMH, KEGG or MetaCyc, so a group may be only a fragment of its pathway.

1. P52O
   2-Oxoglutarate + Pyridoxamine 5'-phosphate → D-Glutamate + Pyridoxal 5'-phosphate  (cytosol)

2. Pyridoxine oxidase, EC 1.1.3.12, 1.4.3.5
   O2 + Pyridoxine → Hydrogen peroxide + Pyridoxal  (cytosol)
   Rhea 15033, 15034; KEGG R01711; MetaNetX MNXR103363

3. Pyridoxine:NADP+ 4-oxidoreductase, EC 1.1.1.65
   H+ + NADPH + Pyridoxal → NADP+ + Pyridoxine  (cytosol)
   Genes: k141_69_4
   Rhea 16129, 16130; KEGG R01708; MetaNetX MNXR103366